Model Exported from COBRA Toolbox (hongzhonglu/yeast_GEM_multi_omics_analysis): tRNA metabolism
Organism: Saccharomyces cerevisiae S288C
23 reactions and 26 genes.

- ATP + L-alanine + tRNA(Ala) → Ala-tRNA(Ala) + AMP + diphosphate in the cytoplasm. alanyl-tRNA synthetase, encoded by ALA1.
- ATP + L-arginine + tRNA(Arg) → AMP + Arg-tRNA(Arg) + diphosphate in the cytoplasm. arginyl-tRNA synthetase, encoded by MSR1.
- ATP + L-asparagine + tRNA(Asn) → AMP + Asn-tRNA(Asn) + diphosphate in the cytoplasm. Asparaginyl-tRNA synthetase, encoded by DED81.
- ATP + L-aspartate + tRNA(Asp) → AMP + Asp-tRNA(Asp) + diphosphate in the cytoplasm. Aspartyl-tRNA synthetase, encoded by DPS1.
- ATP + L-cysteine + tRNA(Cys) → AMP + Cys-tRNA(Cys) + diphosphate in the cytoplasm. cysteinyl-tRNA synthetase, encoded by CRS1.
- ATP + L-glutamine + tRNA(Gln) → AMP + diphosphate + Gln-tRNA(Gln) in the cytoplasm. glutaminyl-tRNA synthetase, encoded by GLN4.
- ATP + L-glutamate + tRNA(Glu) → AMP + diphosphate + Glu-tRNA(Glu) in the cytoplasm. glutamyl-tRNA synthetase, encoded by GUS1.
- ATP + L-glycine + tRNA(Gly) → AMP + diphosphate + Gly-tRNA(Gly) in the cytoplasm. glycyl-tRNA synthetase, encoded by GRS1 or GRS2.
- ATP + L-histidine + tRNA(His) → AMP + diphosphate + His-tRNA(His) in the cytoplasm. histidyl-tRNA synthetase, encoded by HTS1.
- ATP + L-isoleucine + tRNA(Ile) → AMP + diphosphate + Ile-tRNA(Ile) in the cytoplasm. isoleucyl-tRNA synthetase, encoded by ILS1.
- ATP + L-leucine + tRNA(Leu) → AMP + diphosphate + Leu-tRNA(Leu) in the cytoplasm. leucyl-tRNA synthetase, encoded by CDC60.
- ATP + L-leucine + tRNA(Leu) → AMP + diphosphate + Leu-tRNA(Leu) in the cytoplasm. leucyl-tRNA synthetase, encoded by NAM2.
- ATP + L-lysine + tRNA(Lys) → AMP + diphosphate + Lys-tRNA(Lys) in the cytoplasm. lysyl-tRNA synthetase, encoded by KRS1.
- ATP + L-methionine + tRNA(Met) → AMP + diphosphate + Met-tRNA(Met) in the cytoplasm. methionyl-tRNA synthetase, encoded by MES1.
- ATP + L-phenylalanine + tRNA(Phe) → AMP + diphosphate + Phe-tRNA(Phe) in the cytoplasm. phenylalanyl-tRNA synthetase, encoded by FRS2 and FRS1.
- ATP + L-proline + tRNA(Pro) → AMP + diphosphate + Pro-tRNA(Pro) in the cytoplasm. prolyl-tRNA synthetase, encoded by YHR020W. model.S(601,719) curated (PR #222)
- ATP + L-serine + tRNA(Ser) → AMP + diphosphate + Ser-tRNA(Ser) in the cytoplasm. seryl-tRNA synthetase, encoded by SES1 or DIA4.
- ATP + L-threonine + tRNA(Thr) → AMP + diphosphate + Thr-tRNA(Thr) in the cytoplasm. threonyl-tRNA synthetase, encoded by THS1.
- ATP + L-tryptophan + tRNA(Trp) → AMP + diphosphate + Trp-tRNA(Trp) in the cytoplasm. tryptophanyl-tRNA synthetase, encoded by WRS1.
- ATP + L-tyrosine + tRNA(Tyr) → AMP + diphosphate + Tyr-tRNA(Tyr) in the cytoplasm. tyrosyl-tRNA synthetase, encoded by TYS1.
- ATP + L-valine + tRNA(Val) → AMP + diphosphate + Val-tRNA(Val) in the cytoplasm. valyl-tRNA synthetase, encoded by VAS1.
- ATP + L-arginine + tRNA(Arg) → AMP + Arg-tRNA(Arg) + diphosphate in the cytoplasm. arginyl-tRNA synthetase, encoded by YDR341C.
- Arg-tRNA(Arg) + generic protein ⇌ H+ + tRNA(Arg) + L-Arginyl-protein in the cytoplasm. L-arginyl-tRNA(Arg):protein arginyltransferase, encoded by ATE1. added after new annotation (PR #142)

Genes: ALA1, YDR341C, MSR1, DED81, DPS1, CRS1, GLN4, GUS1, GRS1, GRS2, HTS1, ILS1, CDC60, NAM2, KRS1, MES1, FRS2, FRS1, YHR020W, SES1, DIA4, THS1, WRS1, TYS1, VAS1, ATE1